One subsystem of 1262742.0 (lanl/friendlyNets), a genome-scale metabolic model of Bacteroides sp. CAG:545: 10 reactions and 9 genes.
The model file names no subsystems; reactions are grouped by the subsystem or pathway that their identifiers have in BiGG, VMH, KEGG or MetaCyc, so a group may be only a fragment of its pathway.

1. ATP:D-ribose 5-phosphotransferase, EC 2.7.1.15
   ATP + D-Ribose → ADP + H+ + ribose-5-phosphate  (cytosol)
   Genes: CCZ43341.1 or CCZ45060.1

2. D-ribose-5-phosphate aldose-ketose-isomerase, EC 5.3.1.6
   ribose-5-phosphate ⇌ D-Ribulose5-phosphate  (cytosol)
   Genes: CCZ45018.1

3. D-Ribulose-5-phosphate 3-epimerase, EC 5.1.3.1
   D-Ribulose5-phosphate ⇌ D-Xylulose5-phosphate  (cytosol)
   Genes: CCZ44824.1 or CCZ43959.1

4. Sedoheptulose-7-phosphate:D-glyceraldehyde-3-phosphate glycolaldehyde transferase, EC 2.2.1.1
   Sedoheptulose7-phosphate + Glyceraldehyde3-phosphate ⇌ ribose-5-phosphate + D-Xylulose5-phosphate  (cytosol)
   Genes: CCZ44447.1 or CCZ44446.1

5. ATP:D-ribose-5-phosphate diphosphotransferase, EC 2.7.6.1
   ATP + ribose-5-phosphate ⇌ AMP + H+ + PRPP  (cytosol)
   Genes: CCZ45194.1

6. D-arabino-hex-3-ulose-6-phosphate formaldehyde-lyase (D-ribulose-5-phosphate-forming), EC 4.1.2.43
   Formaldehyde + D-Ribulose5-phosphate → D-arabino-6-Phospho-hex-3-ulose  (cytosol)

7. D-arabino-hex-3-ulose-6-phosphate isomerase, EC 5.3.1.27
   D-arabino-6-Phospho-hex-3-ulose → 6-O-phosphonato-beta-D-fructofuranose  (cytosol)

8. 2-deoxy-D-ribose-5-phosphate acetaldehyde-lyase (D-glyceraldehyde-3-phosphate-forming), EC 4.1.2.4
   deoxyribose-5-phosphate ⇌ Acetaldehyde + Glyceraldehyde3-phosphate  (cytosol)
   Genes: CCZ44493.1

9. TRANSALDOL-RXN, EC 2.2.1.2
   Glyceraldehyde3-phosphate + Sedoheptulose7-phosphate → D-Erythrose4-phosphate + 6-O-phosphonato-beta-D-fructofuranose  (cytosol)

10. Deoxyribokinase, EC 2.7.1.15
   ADP + H+ + deoxyribose-5-phosphate ⇌ Thyminose + ATP  (cytosol)
   Genes: CCZ43341.1 or CCZ45060.1

Genes: CCZ45018.1, CCZ43341.1, CCZ45060.1, CCZ44824.1, CCZ43959.1, CCZ44493.1, CCZ45194.1, CCZ44447.1, CCZ44446.1

Subsystem: Pentose phosphate pathway